AGORA2 Acinetobacter junii CIP 107470, a genome-scale metabolic model of Acinetobacter junii CIP 107470: subsystems with one or two reactions

1. 3-fluorocatechol:oxygen 1,2-oxidoreductase
   3-Fluorocatechol + O2 ⇌ 2-Fluoro-cis,cis-muconate + 2 proton  (cytosol)
   Genes: WP_004911176.1 or F953_RS07260
2. 4-fluorocatechol:oxygen 1,2-oxidoreductase
   4-Fluorocatechol + O2 ⇌ 3-Fluoro-cis,cis-muconate + 2 proton  (cytosol)
   Genes: WP_004911176.1 or F953_RS07260
Subsystem: Fluorobenzoate degradation

1. (3S)-3-Hydroxyacyl-CoA:NAD+ oxidoreductase
   (Hydroxymethylphenyl)succinyl-CoA + Nicotinamide adenine dinucleotide ⇌ Benzoylsuccinyl-CoA + proton + Nicotinamide adenine dinucleotide - reduced  (cytosol)
   Genes: F953_RS16895 or WP_004908834.1 or F953_RS03565 or F953_RS14855
2. 4-Carboxymethyl-4-methylbut-2-en-1,4-olide methylmutase
   4-Methylmuconolactone ⇌ 3-Methylmuconolactone  (cytosol)
   Genes: purE
Subsystem: Toluene degradation

1. 3-Hydroxypropionyl-CoA hydro-lyase
   3-hydroxypropanoyl-CoA(4-) ⇌ Water + acryloyl-CoA(4-)  (cytosol)
   Genes: F953_RS12015 or F953_RS12710 or WP_004906675.1 or F953_RS14420 or F953_RS16895 or F953_RS00890
2. 3-Hydroxypropionyl-CoA Synthatase
   3-hydroxypropanoyl-CoA(4-) + ADP + hydrogenphosphate ⇌ 3-hydroxypropionate + ATP + Coenzyme A  (cytosol)
   Genes: F953_RS07865
Subsystem: Carbon fixation pathways in prokaryotes

1. UDP-apiose:apigenin 7-O-beta-D-glucoside 2-O-beta-D-apiofuranosyltransferase
   Apigenin 7-O-beta-D-glucoside + UDP-apiose ⇌ Apigenin 7-O-[beta-D-apiosyl-(1->2)-beta-D-glucoside] + proton + UDP  (cytosol)
   Genes: F953_RS03925
Subsystem: Plant polysaccharide degradation

1. (3S)-citryl-CoA oxaloacetate-lyase (acetyl-CoA-forming)
   (3S)-Citryl-CoA ⇌ Acetyl-CoA + proton + Oxaloacetate  (cytosol)
   Genes: F953_RS11905 or WP_004913480.1
Subsystem: C5-branched dibasic acid metabolism

1. Diphthine:ammonia ligase (ADP-forming)
   ATP + Ammonium + Peptide diphthine ⇌ ADP + proton + Peptide diphthamide + hydrogenphosphate  (cytosol)
   Genes: WP_004913968.1
Subsystem: Diphthamide synthesis

1. Diphosphomevalonate Decarboxylase, Cytosol
   (R)-5-Diphosphomevalonate + ATP → ADP + Carbon dioxide + Isopentenyl diphosphate + hydrogenphosphate  (cytosol)
   Genes: WP_004912363.1
2. (2E,6E)-farnesyl-diphosphate diphosphate-lyase(alpha-farnesene-forming)
   Farnesyl diphosphate ⇌ alpha-Farnesene + Diphosphate  (cytosol)
   Genes: WP_004915815.1 or F953_RS15895
Subsystem: Squalene and cholesterol synthesis

1. (Gibberellin-9),2-oxoglutarate:oxygen oxidoreductase (3beta-hydroxylating)
   2-Oxoglutarate + Gibberellin A9 + O2 ⇌ Carbon dioxide + Gibberellin A4 + Succinate  (cytosol)
   Genes: WP_004913717.1
2. (Gibberellin-20),2-oxoglutarate:oxygen oxidoreductase (3beta-hydroxylating)
   2-Oxoglutarate + Gibberellin 20 + O2 → Carbon dioxide + Gibberellin 1 + Succinate  (cytosol)
   Genes: WP_004913717.1
Subsystem: Diterpenoid biosynthesis

1. glutamyl-tRNA reductase, EC 1.2.1.70
   L-Glutamyl-tRNA(Glu) + proton + Nicotinamide adenine dinucleotide phosphate - reduced → L-Glutamate 1-semialdehyde + Nicotinamide adenine dinucleotide phosphate + tRNA (Glu)  (cytosol)
   Genes: WP_004913977.1 or F953_RS13000
2. Glutamyl-tRNA synthetase, EC 6.1.1.17
   ATP + L-glutamate + tRNA (Glu) → AMP + L-Glutamyl-tRNA(Glu) + Diphosphate  (cytosol)
   Genes: F953_RS05285
Subsystem: tRNA Charging

1. geranial:NAD+ oxidoreductase
   Water + Nicotinamide adenine dinucleotide + trans-Citral ⇌ Geranic acid + 2 proton + Nicotinamide adenine dinucleotide - reduced  (cytosol)
   Genes: F953_RS16235 or asd
2. 3-hydroxy-5-methylhex-4-enoyl-CoA:NAD+ oxidoreductase
   3-Hydroxy-5-methylhex-4-enoyl-CoA + Nicotinamide adenine dinucleotide ⇌ 5-Methyl-3-oxo-4-hexenoyl-CoA + proton + Nicotinamide adenine dinucleotide - reduced  (cytosol)
   Genes: F953_RS16895 or WP_004908834.1 or F953_RS03565 or F953_RS14855
Subsystem: Geraniol degradation

1. Glutathione Peroxidase, EC 1.11.1.9
   5(S)-HPETE(1-) + 2 Reduced glutathione → 5(S)-HETE + Oxidized glutathione + Water  (cytosol)
   Genes: WP_004909941.1 or F953_RS05965 or F953_RS08560 or WP_004911845.1 or WP_004905532.1 or F953_RS00120
Subsystem: Arachidonic acid metabolism

1. isochorismatase, EC 3.3.2.1
   Water + Isochorismate → 2,3-Dihydro-2,3-dihydroxybenzoate + Pyruvate  (cytosol)
   Genes: F953_RS05805
Subsystem: Biosynthesis of siderophore group nonribosomal peptides

1. L-Gulono-1,4-lactone lactonohydrolase
   L-gulono-1,4-lactone + Water ⇌ L-gulonate + proton  (cytosol)
   Genes: WP_004913999.1
Subsystem: Ascorbate and aldarate metabolism

1. [Protein]-L-serine epimerase
   Protein serine ⇌ [Protein]-D-serine  (cytosol)
   Genes: WP_004916710.1 or F953_RS16510
2. ATP:protein-L-histidine N(pi)-phosphotransferase
   ATP + Protein histidine → ADP + proton + Protein N-pros-phosphohistidine  (cytosol)
   Genes: F953_RS04255 or WP_004909205.1
Subsystem: Histone phosphorylation

1. cis-2-Methyl-5-isopropylhexa-2,5-dienal dehydrogenase
   cis-2-Methyl-5-isopropylhexa-2,5-dienal + Water + Nicotinamide adenine dinucleotide ⇌ cis-2-Methyl-5-isopropylhexa-2,5-dienoic acid + 2 proton + Nicotinamide adenine dinucleotide - reduced  (cytosol)
   Genes: F953_RS16235 or asd
2. trans-2-Methyl-5-isopropylhexa-2,5-dienal dehydrogenase
   Water + Nicotinamide adenine dinucleotide + trans-2-Methyl-5-isopropylhexa-2,5-dienal ⇌ 2 proton + Nicotinamide adenine dinucleotide - reduced + trans-2-Methyl-5-isopropylhexa-2,5-dienoic acid  (cytosol)
   Genes: asd or F953_RS16235
Subsystem: Limonene and pinene degradation

1. N-Methylputrescine:Oxygen Oxidoreductase (Deaminating), EC 1.4.3.6
   N-methylputrescinium(2+) + O2 → 1-methylpyrrolinium + Hydrogen peroxide + Ammonium  (cytosol)
   Genes: WP_035336222.1
Subsystem: Alkaloid synthesis

1. Spore photoproduct lyase (EC 4.1.99.-)
   2-Methylnaphthalene + Fumarate → Naphthyl-2-methyl-succinic acid  (cytosol)
   Genes: ribB
2. Acetyl-CoA:acetoacetyl-CoA transferase, alpha subunit (EC 2.8.3.8), EC 2.8.3.-
   Naphthyl-2-methyl-succinic acid + Succinyl-CoA ⇌ Naphthyl-2-methyl-succinyl-CoA + Succinate  (cytosol)
   Genes: unknown gene and F953_RS07155
Subsystem: Naphthalene degradation

1. Octopamine hydro-lyase (deaminating)
   p-Hydroxyphenylethanolamine ⇌ (4-hydroxyphenyl)acetaldehyde + Ammonium  (cytosol)
   Genes: H2677_RS02315
Subsystem: Primary amine metabolism

1. Ornithine racemase
   Ornithine ⇌ D-ornithinium(1+)  (cytosol)
   Genes: F953_RS03565 or F953_RS16895
Subsystem: D-Arginine and D-ornithine metabolism

1. (Z)-phenylacetaldehyde-oxime hydro-lyase
   (Z)-Phenylacetaldehyde oxime ⇌ Benzyl cyanide + Water  (cytosol)
   Genes: F953_RS09220 or WP_004912189.1
Subsystem: Cyanoamino acid metabolism

1. (R)-Pantetheine Amidohydrolase, EC 3.5.1.92
   Water + pantetheine → cysteaminium + (R)-Pantothenate  (cytosol)
   Genes: F953_RS12575 or WP_004913825.1
Subsystem: CoA catabolism

1. Inorganic Diphosphatase, EC 3.6.1.1
   Water + Diphosphate → proton + 2 hydrogenphosphate  (cytosol)
   Genes: F953_RS17355
Subsystem: Oxidative phosphorylation

1. Palmitoyl Coenzyme A Hydrolase
   choloyl-CoA(4-) + Water → Cholate + Coenzyme A + proton  (cytosol)
   Genes: F953_RS07865
2. Alcohol Dehydrogenase Bile Acid Biosynthesis
   Nicotinamide adenine dinucleotide + 5beta-cholestane-3alpha,7alpha,26-triol ⇌ proton + Nicotinamide adenine dinucleotide - reduced + 3alpha,7alpha-dihydroxy-5beta-cholestan-26-al  (cytosol)
   Genes: F953_RS15325 or H2677_RS11875 or mdh or F953_RS02700 or F953_RS06695 or F953_RS07320
Subsystem: Bile acid synthesis

1. (R)-reticuline:NADP+ oxidoreductase
   1,2-Dehydroreticulinium + Nicotinamide adenine dinucleotide phosphate - reduced ⇌ Nicotinamide adenine dinucleotide phosphate + (R)-Reticuline  (cytosol)
   Genes: WP_004916684.1
Subsystem: Isoquinoline alkaloid biosynthesis

1. Sucrose:sucrose 1F-beta-D-fructosyltransferase
   2 Sucrose ⇌ 1F-beta-D-Fructosylsucrose + D-glucose  (cytosol)
   Genes: F953_RS06290 or pncB
Subsystem: Starch and sucrose metabolism

1. Se-Adenosylselenohomocysteine Hydrolase, EC 3.3.1.1
   Water + Se-Adenosylselenohomocysteine → Adenosine + Selenohomocysteine  (cytosol)
   Genes: F953_RS05805
Subsystem: Selenoamino acid metabolism

1. Hypotaurine:NAD+ Oxidoreductase
   Water + Hypotaurine + Nicotinamide adenine dinucleotide ⇌ proton + Nicotinamide adenine dinucleotide - reduced + Taurine  (cytosol)
   Genes: WP_004915672.1
2. L-arginine:taurine amidinotransferase
   L-arginine + Taurine ⇌ Ornithine + Taurocyamine  (cytosol)
   Genes: WP_004912061.1 or F953_RS08955
Subsystem: Taurine and hypotaurine metabolism